One subsystem of Generated by homology with MetaCyc database (JunGeng/Microbiota-D3), a genome-scale metabolic model of Anaerostipes caccae L1-92: 4 reactions and 4 genes.

1. GTP cyclohydrolase II, EC 3.5.4.25
   GTP + 3 H2O → 2,5-diamino-6-(5-phospho-D-ribosylamino)pyrimidin-4(3H)-one + formate + diphosphate + 2 H+  (system)
   Genes: LCQ53_RS10860

2. diaminohydroxyphosphoribosylaminopyrimidine deaminase, EC 3.5.4.26
   2,5-diamino-6-(5-phospho-D-ribosylamino)pyrimidin-4(3H)-one + H+ + H2O → ammonium + 5-amino-6-(5-phospho-D-ribosylamino)uracil  (system)
   Genes: WP_006566502.1

3. 5-amino-6-(5-phosphoribosylamino)uracil reductase, EC 1.1.1.193
   5-amino-6-(5-phospho-D-ribosylamino)uracil + NADPH + H+ → 5-amino-6-(5-phospho-D-ribitylamino)uracil + NADP+  (system)
   Genes: WP_006566502.1

4. 5-amino-6-(5-phospho-D-ribitylamino)uracil phosphatase, EC 3.1.3.104
   5-amino-6-(5-phospho-D-ribitylamino)uracil + H2O → 5-amino-6-(D-ribitylamino)uracil + phosphate  (system)
   Genes: WP_006565929.1 or LCQ53_RS11610

Genes: LCQ53_RS10860, WP_006565929.1, LCQ53_RS11610, WP_006566502.1

Subsystem: toxoflavin biosynthesis